AGORA2 Campylobacter coli LMG 9854: Pyrimidine catabolism
Organism: Campylobacter coli LMG 9854
9 reactions and 6 genes.

reaction | equation | compartment | EC | gene rule | PMID
ATP:2-deoxy-5-hydroxymethylcytidine-5-diphosphate phosphotransferase | 2-Deoxy-5-hydroxymethylcytidine-5-diphosphate + ATP <-> 2-Deoxy-5-hydroxymethylcytidine-5-triphosphate + ADP | cytosol | - | ndk | -
Cytidine Deaminase | Cytidine + H2O + H+ -> Ammonium + Uridine | cytosol | 3.5.4.5 | CCO75_RS04870 | -
Deoxycytidine Deaminase | Deoxycytidine + H2O + H+ -> Deoxyuridine + Ammonium | cytosol | 3.5.4.5 | CCO75_RS04870 | -
Dihydropyrimidinase (5, 6-Dihydrouracil) | 5,6-dihydrouracil + H2O -> N-carbamoyl-beta-alaninate + H+ | cytosol | 3.5.2.2 | CCO75_RS08615 | -
DUTP Diphosphatase | dUTP + H2O -> dUMP + H+ + Diphosphate | cytosol | 3.6.1.-, 3.6.1.23, 3.6.1.9 | CCO75_RS04025 | -
5-Nucleotidase (dUMP) | dUMP + H2O -> Deoxyuridine + phosphate | cytosol | 3.1.3.5, 3.1.3.89 | CCO75_RS08645 | -
5, 6-Dihydrouracil:NAD+ Oxidoreductase | 5,6-dihydrouracil + NAD+ -> H+ + NADH + uracil | cytosol | 1.3.1.1 | WP_002805442.1 | -
5, 6-Dihydrothymine:NAD+ Oxidoreductase | H+ + NADH + Thymine -> 5,6-dihydrothymine + NAD+ | cytosol | 1.3.1.1 | WP_002805442.1 | -
Dihydropyrimidinase (Dihydrothymine) | 5,6-dihydrothymine + H2O -> 3-Ureidoisobutyrate + H+ | cytosol | 3.5.2.2 | CCO75_RS08615 | -

Genes: ndk, CCO75_RS04870, CCO75_RS08615, CCO75_RS04025, CCO75_RS08645, WP_002805442.1